One subsystem of SRR9275431.asm1 (Gibbons-Lab/2021_microbiome_course_data), a genome-scale metabolic model of an organism or community that the file does not name: 5 reactions and 9 genes.
The model file names no subsystems; reactions are grouped by the subsystem or pathway that their identifiers have in BiGG, VMH, KEGG or MetaCyc, so a group may be only a fragment of its pathway.

1. FRD5, EC 1.3.99.1
   Fumarate + Menaquinol 6 => Menaquinone 6 + Succinate  (cytosol)

2. 2-oxoglutarate synthase (rev), EC 1.2.7.3
   2-Oxoglutarate + CoA + Oxidized ferredoxin => H+ + CO2 + Reduced ferredoxin + Succinyl-CoA  (cytosol)
   Genes: k141_127_136 and k141_127_137

3. Pyruvate carboxylase, EC 6.4.1.1
   ATP + Bicarbonate + Pyruvate => ADP + H+ + Oxaloacetate + Phosphate  (cytosol)
   Genes: k141_133_164 or k141_15_65 or k141_15_66 or k141_37_17 or (k141_15_65 and k141_37_17)

4. Pyruvate dehydrogenase (dihydrolipoamide dehydrogenase) reversible, EC 1.8.1.4
   Dihydrolipoamide + NAD+ => H+ + Lipoamide + NADH  (cytosol)
   Genes: k141_124_27 or k141_23_2 or k141_80_27

5. Oxoglutarate dehydrogenase (lipoamide), EC 1.2.4.2
   2-Oxoglutarate + H+ + Lipoamide <=> CO2 + S Succinyldihydrolipoamide  (cytosol)

Genes: k141_127_136, k141_127_137, k141_133_164, k141_15_65, k141_15_66, k141_37_17, k141_124_27, k141_23_2, k141_80_27

Subsystem: TCA cycle